A KEGG organism pathway
Organism: Sulfolobus sp. S-194 (Prokaryotes > Archaea > Thermoproteota > Sulfolobus)
Projected from a reference pathway through KEGG orthologs, so not all of it need apply to this organism.
Only part of this genome's gene assignments is listed here.

Reaction sequence 1 (genes listed for only part of it)
Step 1: L-Arginine => Agmatine. Reaction R00566.
Step 2: Agmatine => Putrescine. Agmatine + H2O <=> Putrescine + Urea (R01157, EC 3.5.3.11). Catalysed by agmatinase: speB (EWF20_02950).
Step 3: New starting compound: S-Adenosyl-L-methionine => S-Adenosylmethioninamine. S-Adenosyl-L-methionine + H+ <=> S-Adenosylmethioninamine + CO2 (R00178, EC 4.1.1.50). Catalysed by S-adenosylmethionine decarboxylase: speD (EWF20_08775), speD (EWF20_09345).
Step 4: S-Adenosylmethioninamine + Putrescine => Spermidine. Reaction R01920.

Further reactions
4-Guanidinobutanamide => 4-Guanidinobutanoate. 4-Guanidinobutanamide + H2O <=> 4-Guanidinobutanoate + Ammonia (R03180, EC 3.5.1.4). Catalysed by amidase: EWF20_07210.
Creatinine => N-Methylhydantoin. Creatinine + H2O <=> N-Methylhydantoin + Ammonia (R02922, EC 3.5.4.21). Catalysed by cytosine/creatinine deaminase: EWF20_07280.
N-Methylhydantoin <=> N-Carbamoylsarcosine. ATP + N-Methylhydantoin + 2 H2O <=> ADP + Orthophosphate + N-Carbamoylsarcosine (R03187, EC 3.5.2.14). Catalysed by N-methylhydantoinase A: EWF20_10805; N-methylhydantoinase B: EWF20_10810.

The pathway described above: Arginine and proline metabolism - Sulfolobus sp. S-194
KEGG pathway sull00330
Class: Metabolism > Amino acid metabolism
